Vitamin B6 metabolism - Bacillus anthracis Ames
KEGG pathway ban00750
Organism: Bacillus anthracis Ames (Prokaryotes > Bacteria > Bacilli > Bacillus)
The steps and any description are KEGG's general ones. This genome's genes are matched to them by orthology.
Class: Metabolism > Metabolism of cofactors and vitamins

[Reactions]
  2-Oxo-3-hydroxy-4-phosphobutanoate <=> O-Phospho-4-hydroxy-L-threonine. O-Phospho-4-hydroxy-L-threonine + 2-Oxoglutarate <=> 2-Oxo-3-hydroxy-4-phosphobutanoate + L-Glutamate (R05085, EC 2.6.1.52). Catalysed by phosphoserine aminotransferase: serC (BA_3321).
  D-Ribose 5-phosphate + D-Glyceraldehyde 3-phosphate + L-Glutamine => Pyridoxal phosphate. D-Ribose 5-phosphate + D-Glyceraldehyde 3-phosphate + L-Glutamine <=> Pyridoxal phosphate + L-Glutamate + 3 H2O + Orthophosphate (R10089, EC 4.3.3.6). Catalysed by pyridoxal 5'-phosphate synthase pdxS subunit: BA_0010; pyridoxal 5'-phosphate synthase pdxT subunit: pdxT (BA_0011).
  O-Phospho-4-hydroxy-L-threonine => 4-Hydroxy-L-threonine. O-Phospho-4-hydroxy-L-threonine + H2O <=> 4-Hydroxy-L-threonine + Orthophosphate (R05086, EC 4.2.3.1). Catalysed by threonine synthase: thrC (BA_1969).
  Pyridoxal => Pyridoxal phosphate. ATP + Pyridoxal <=> ADP + Pyridoxal phosphate (R00174, EC 2.7.1.35). Catalysed by pyridoxine kinase: thiD2 (BA_5663).
  Pyridoxine => Pyridoxine phosphate. ATP + Pyridoxine <=> ADP + Pyridoxine phosphate (R01909, EC 2.7.1.35). Catalysed by pyridoxine kinase: thiD2.
  Pyridoxamine => Pyridoxamine phosphate. ATP + Pyridoxamine <=> ADP + Pyridoxamine phosphate (R02493, EC 2.7.1.35). Catalysed by pyridoxine kinase: thiD2.

[Modules complete in this genome]
  Pyridoxal phosphate biosynthesis, R5P + glyceraldehyde-3P + glutamine => pyridoxal-P (M00916)
